SRR9220153.asm1 (Gibbons-Lab/2021_microbiome_course_data): Nucleotides
Organism: an organism or community that the file does not name
7 reactions and 7 genes.
The model file names no subsystems; reactions are grouped by the subsystem or pathway that their identifiers have in BiGG, VMH, KEGG or MetaCyc, so a group may be only a fragment of its pathway.

- DAMP + DATP ⇌ 2 DADP in the cytosol. Adenylate kinase (d form), encoded by k141_261_6.
- H2O + 3'-Phosphoadenylyl sulfate → Adenosine 5'-phosphosulfate + Phosphate in the cytosol. 3'-Phospho-5'-adenylyl sulfate 3'-phosphohydrolase (EC 3.1.3.7), encoded by k141_21_18.
- CMP + CTP ⇌ 2 CDP in the cytosol. Adenylate kinase, encoded by k141_261_6.
- CTP + DCMP ⇌ CDP + DCDP in the cytosol. Adenylate kinase, encoded by k141_261_6.
- DUDP + H2O → DUMP + H+ + Phosphate in the cytosol. Nucleoside-diphosphatase (dUDP) (EC 3.6.1.23), encoded by k141_299_26.
- ATP + DIDP; 2'-deoxyinosine-5'-diphosphate(3-) ⇌ ADP + DITP(4-) in the cytosol. Nucleoside-diphosphate kinase (ATP dIDP) (EC 2.7.4.6), encoded by k141_146_65.
- ATP + H+ + Sulfate → Adenosine 5'-phosphosulfate + Diphosphate in the cytosol. Sulfate adenylyltransferase (EC 2.7.7.4), encoded by k141_56_97 or (k141_56_98 and k141_56_99).